"Thiamine metabolism" in an organism or community that the file does not name
Subsystem of iCbes, Genome-scale metabolic model of Cladicellulosiruptor bescii (zhanglab/GEM-iCbes), a genome-scale metabolic model of an organism or community that the file does not name. It holds 8 reactions and 6 genes.

1. ATP:4-amino-5-hydroxymethyl-2-methylpyrimidine 5-phosphotransferase, EC 2.7.1.49
   ATP + 4-Amino-5-hydroxymethyl-2-methylpyrimidine <-> ADP + H+ + 4-Amino-2-methyl-5-(phosphooxymethyl)pyrimidine  (cytosol)
   Genes: Athe_0381

2. 5-amino-1-(5-phospho-D-ribosyl)imidazole formate-lyase (decarboxylating, 4-amino-2-methyl-5-phosphomethylpyrimidine-forming), EC 4.1.99.17
   S-Adenosyl-L-methionine + Aminoimidazole ribotide <-> Formate + L-Methionine + 3 H+ + CO + 4-Amino-2-methyl-5-(phosphooxymethyl)pyrimidine + 5'-Deoxyadenosine  (cytosol)
   Genes: Athe_0373

3. ATP:4-amino-2-methyl-5-phosphomethylpyrimidine phosphotransferase, EC 2.7.4.7
   ATP + 4-Amino-2-methyl-5-(phosphooxymethyl)pyrimidine <-> ADP + 4-Amino-5-hydroxymethyl-2-methylpyrimidine diphosphate  (cytosol)
   Genes: Athe_0381

4. 2-methyl-4-amino-5-hydroxymethylpyrimidine-diphosphate:4-methyl-5-(2-phosphoethyl)-thiazole 2-methyl-4-aminopyridine-5-methenyltransferase, EC 2.5.1.3
   H+ + 4-Methyl-5-(2-phosphooxyethyl)thiazole + 4-Amino-5-hydroxymethyl-2-methylpyrimidine diphosphate <-> Diphosphate + Thiamin monophosphate  (cytosol)
   Genes: Athe_0372

5. thiamin monophosphate phosphohydrolase, EC 3.1.3.1, 3.1.3.2, 3.1.3.100
   H2O + Thiamin monophosphate <-> Orthophosphate + Thiamine  (cytosol)
   Genes: Athe_2754 or Athe_1046

6. ATP:thiamine diphosphotransferase, EC 2.7.6.2
   ATP + Thiamine <-> AMP + Thiamin diphosphate + H+  (cytosol)
   Genes: Athe_1805

7. 2-methyl-4-amino-5-hydroxymethylpyrimidine-diphosphate:2-(2-carboxy-4-methylthiazol-5-yl)ethyl phosphate 2-methyl-4-aminopyrimidine-5-methenyltransferase, EC 2.5.1.3
   2 H+ + 4-Amino-5-hydroxymethyl-2-methylpyrimidine diphosphate + 2-(2-Carboxy-4-methylthiazol-5-yl)ethyl phosphate -> CO2 + Diphosphate + Thiamin monophosphate  (cytosol)
   Genes: Athe_0372

Boundary reactions, cytosol, leaves the system: 5'-Deoxyadenosine.